Porphyrin and chlorophyll metabolism in Lactiplantibacillus plantarum
Subsystem of Lactobacillus plantarum strain Lp790 (Tjmoutinho/Lactobacillus), a genome-scale metabolic model of Lactiplantibacillus plantarum. It holds 16 reactions and 3 genes.
The model file names no subsystems; reactions are grouped by the subsystem or pathway that their identifiers have in BiGG, VMH, KEGG or MetaCyc, so a group may be only a fragment of its pathway.

1. L-Glutamate:tRNA(Glu) ligase (AMP-forming), EC 6.1.1.17, 6.1.1.24
   ATP + L-Glutamate + tRNA-Glu → PPi + AMP + H+ + L-Glutamyl-tRNA-Glu  (cytosol)
   Genes: 1590_._483_._peg_._2314

2. precorrin-8X methylmutase, EC 5.4.1.2, 5.4.99.60
   2 H+ + Cobalt-precorrin 8 ⇌ Cobyrinate  (cytosol)
   Genes: 1590_._483_._peg_._2753

3. Precorrin 8X 11,12-methylmutase, EC 5.4.1.2, 5.4.99.61
   3 H+ + Precorrin 8 ⇌ Hydrogenobyrinate  (cytosol)
   Genes: 1590_._483_._peg_._2753

4. protoheme ferro-lyase (protoporphyrin-forming), EC 4.99.1.1
   Protoporphyrin + Fe2+ ⇌ Heme + 2 H+  (cytosol)
   Genes: 1590_._483_._peg_._1284

5. ATP:cobinamide Cobeta-adenosyltransferase, EC 2.5.1.17
   ATP + H+ + Cobinamide → Triphosphate + Adenosyl cobinamide  (cytosol)

6. rxn04413, EC 2.7.1.156
   GTP + Adenosyl cobinamide → GDP + H+ + Adenosyl cobinamide phosphate  (cytosol)

7. Adenosyl cobinamide phosphate guanyltransferase, EC 2.7.7.62
   GTP + Adenosyl cobinamide phosphate → PPi + H+ + Adenosylcobinamide-GDP  (cytosol)

8. Adenosylcobalamin 5'-phosphate synthase, EC 2.7.8.26
   alpha-Ribazole + Adenosylcobinamide-GDP → H+ + GMP + Calomide  (cytosol)

9. Nicotinate-nucleotide:dimethylbenzimidazole phospho-D-ribosyltransferase, EC 2.4.2.21
   Nicotinate ribonucleotide + Dimethylbenzimidazole → H+ + Niacin + alpha-Ribazole 5'-phosphate  (cytosol)

10. alpha-ribazole 5-phosphate phosphatase, EC 3.1.3.73
   H2O + alpha-Ribazole 5'-phosphate → Phosphate + alpha-Ribazole  (cytosol)

11. Protoporphyrinogen-IX:oxygen oxidoreductase, EC 1.3.3.4
   6 H2O + 2 Protoporphyrin → 3 O2 + 2 ProtoporphyrinogenIX  (cytosol)

12. Coproporphyrinogen:oxygen oxidoreductase(decarboxylating), EC 1.3.3.3
   2 H2O + 2 CO2 + ProtoporphyrinogenIX → O2 + 2 H+ + CoproporphyrinogenIII  (cytosol)

13. Uroporphyrinogen-III carboxy-lyase, EC 4.1.1.37
   4 CO2 + CoproporphyrinogenIII → 4 H+ + UroporphyrinogenIII  (cytosol)

14. S-Adenosyl-L-methionine:uroporphyrin-III C-methyltransferase, EC 2.1.1.107
   2 S-Adenosyl-L-methionine + UroporphyrinogenIII → 2 S-Adenosyl-homocysteine + H+ + Precorrin 2  (cytosol)

15. S-Adenosyl-L-methionine:uroporphyrin-III C-methyltransferase, EC 1.3.1.76
   NAD + Precorrin 2 → NADH + 2 H+ + Sirohydrochlorin  (cytosol)

16. S-Adenosyl-L-methionine:uroporphyrin-III C-methyltransferase, EC 4.99.1.4
   Sirohydrochlorin + Fe2+ → 2 H+ + Siroheme  (cytosol)